One subsystem of AGORA2 Clostridiaceae nov ERR2221345, a genome-scale metabolic model of Clostridiaceae nov ERR2221345, version 2.01: 8 reactions and 5 genes.

reaction | equation | compartment | EC | gene rule | PMID
acetyl-CoA C-acyltransferase (butanoyl-CoA) (r) | Acetyl-CoA + Butanoyl-CoA <-> 3-Oxohexanoyl-CoA + CoA | cytosol | 2.3.1.16 | (ERR2221345.contigs.RAST.CDS.2071 or ERR2221345.contigs.RAST.CDS.1120) or (ERR2221345.contigs.RAST.CDS.2071 or ERR2221345.contigs.RAST.CDS.1120) | -
acetyl-CoA C-acyltransferase (hexanoyl-CoA) (r) | Acetyl-CoA + Hexanoyl-CoA (n-C6:0CoA) <-> 3-Oxooctanoyl-CoA + CoA | cytosol | 2.3.1.16 | ERR2221345.contigs.RAST.CDS.1120 or ERR2221345.contigs.RAST.CDS.2071 | -
acetyl-CoA C-acyltransferase (octanoyl-CoA) (r) | Acetyl-CoA + Octanoyl-CoA (n-C8:0CoA) <-> 3-Oxodecanoyl-CoA + CoA | cytosol | 2.3.1.16 | ERR2221345.contigs.RAST.CDS.1120 or ERR2221345.contigs.RAST.CDS.2071 | -
acetyl-CoA C-acyltransferase (decanoyl-CoA) (r) | Acetyl-CoA + Decanoyl-CoA (n-C10:0CoA) <-> 3-Oxododecanoyl-CoA + CoA | cytosol | 2.3.1.16 | ERR2221345.contigs.RAST.CDS.2071 or ERR2221345.contigs.RAST.CDS.1120 | -
acetyl-CoA C-acyltransferase (dodecanoyl-CoA) (r) | Acetyl-CoA + Dodecanoyl-CoA (n-C12:0CoA) <-> 3-Oxotetradecanoyl-CoA + CoA | cytosol | 2.3.1.16 | ERR2221345.contigs.RAST.CDS.1120 or ERR2221345.contigs.RAST.CDS.2071 | -
acetyl-CoA C-acyltransferase (tetradecanoyl-CoA) (r) | Acetyl-CoA + Tetradecanoyl-CoA (n-C14:0CoA) <-> 3-oxopalmitoyl-CoA(4-) + CoA | cytosol | 2.3.1.16 | ERR2221345.contigs.RAST.CDS.1120 or ERR2221345.contigs.RAST.CDS.2071 | -
Acetyl Coenzyme A Acp Transacylase | acyl carrier protein + Acetyl-CoA <-> Acetyl-ACP + CoA | cytosol | 2.3.1.38 | ERR2221345.contigs.RAST.CDS.786 and ERR2221345.contigs.RAST.CDS.791 | -
Malonyl Coenzyme A-Acp Transacylase | acyl carrier protein + Malonyl-CoA <-> CoA + Malonyl-[acyl-carrier protein] | cytosol | 2.3.1.85 | ERR2221345.contigs.RAST.CDS.788 | -

Genes: ERR2221345.contigs.RAST.CDS.2071, ERR2221345.contigs.RAST.CDS.1120, ERR2221345.contigs.RAST.CDS.786, ERR2221345.contigs.RAST.CDS.791, ERR2221345.contigs.RAST.CDS.788

Subsystem: Fatty acid oxidation